Generated by homology with MetaCyc database (JunGeng/Microbiota-D3): Entner-Doudoroff pathway II (non-phosphorylative)
Organism: Turicibacter sanguinis
4 reactions and 4 genes.

1. glycerate 2-kinase (GKI-RXN), EC 2.7.1.165
   ATP + (R)-glycerate -> 2-phospho-D-glycerate + ADP + H+  (system)
   Genes: WP_055277530.1

2. enolase;phosphoglycerate enolase;phosphopyruvate hydratase (2PGADEHYDRAT-RXN), EC 4.2.1.11
   2-phospho-D-glycerate <-> phosphoenolpyruvate + H2O  (system)
   Genes: eno

3. pyruvate kinase (PEPDEPHOS-RXN), EC 2.7.1.40
   ADP + phosphoenolpyruvate + H+ -> ATP + pyruvate  (system)
   Genes: WP_055276458.1

4. pyruvate synthase;pyruvate:ferredoxin oxidoreductase;pyruvate ferredoxin oxidoreductase;pyruvate-ferredoxin oxidoreductase (PYRUFLAVREDUCT-RXN), EC 1.2.7.1
   coenzyme A + 2 Oxidized-ferredoxins + pyruvate <-> acetyl-CoA + CO2 + H+ + 2 Reduced-ferredoxins  (system)
   Genes: WP_055275698.1